Reactions with no subsystem in an organism or community that the file does not name (part 1 of 2)
Subsystem of Model Exported from COBRA Toolbox (emilpaulitz/PCM), a genome-scale metabolic model of an organism or community that the file does not name. It holds 240 reactions and 408 genes.

- NADP+ + Malate ⇌ NADPH + Oxaloacetate + H+, proton in the chloroplast. (S)-malate:NADP+ oxidoreductase (EC 1.1.1.82), encoded by ATws_4_5G56780.
- Orthophosphate + Oxaloacetate + H+, proton → H2O, water + CO2, carbon dioxide + Phosphoenolpyruvate in the chloroplast. phosphate:oxaloacetate carboxy-lyase (adding phosphate;phosphoenolpyruvate-forming) (EC 4.1.1.31), no gene assigned. Imported from aragem model, gpr from Uniprot
- H2O, water + Fructose 1,6-bisphosphate → Orthophosphate + 2 H+, proton + D-Fructose 6-phosphate in the chloroplast. D-Fructose-1,6-bisphosphate 1-phosphohydrolase (EC 3.1.3.11), encoded by ATws_4_3G49320.
- NAD+ + 2 Glutathione ⇌ NADH + H+, proton + Glutathione disulfide in the chloroplast. glutathione:NAD+ oxidoreductase (EC 1.8.1.7), encoded by ATws_4_3G49880.
- NADPH + H+, proton + Glutathione disulfide → NADP+ + 2 Glutathione in the chloroplast. glutathione:NADP+ oxidoreductase (EC 1.8.1.7), encoded by ATws_4_3G49880.
- 2 Glutathione + Adenosine 5-phosphosulfate → Adenosine 5-monophosphate + 2 H+, proton + Sulfite + Glutathione disulfide in the chloroplast. APS reductase (EC 1.8.4.9), encoded by ATws_4_1G55480 or ATws_4_4G14630 or ATws_4_4G29230.
- Adenosine 5-triphosphate + Adenosine 5-monophosphate ⇌ 2 Adenosine 5-diphosphate in the chloroplast. ATP:AMP phosphotransferase (EC 2.7.4.3), encoded by ATws_4_5G35350.
- Adenosine 5-triphosphate + H+, proton + IDP ⇌ Adenosine 5-diphosphate + ITP in the chloroplast. ATP:IDP phosphotransferase (EC 2.7.4.6), encoded by ATws_4_5G61690.
- Adenosine 5-triphosphate + Carbamate ⇌ Adenosine 5-diphosphate + H+, proton + Carbamoyl phosphate in the chloroplast. ATP:carbamate phosphotransferase (EC 6.3.5.5), encoded by ATws_4_1G36770 or ATws_4_3G36590.
- Adenosine 5-triphosphate + 3-Phosphoglycerate ⇌ Adenosine 5-diphosphate + 3-Phospho-D-glyceroyl phosphate in the chloroplast. ATP:3-phospho-D-glycerate 1-phosphotransferase (EC 2.7.2.3), encoded by ATws_4_1G51910 or ATws_4_3G21630.
- Adenosine 5-triphosphate + Uridine 5-phosphate ⇌ Adenosine 5-diphosphate + Uridine diphosphate in the chloroplast. ATP:UMP phosphotransferase (EC 2.7.4.14, 2.7.4.22), encoded by At3g18680.
- Adenosine 5-triphosphate + H+, proton + dTDP ⇌ Adenosine 5-diphosphate + dTTP in the chloroplast. ATP:dTDP phosphotransferase (EC 2.7.4.6), encoded by At4g11010 or At5g63310 or At4g23900.
- Adenosine 5-triphosphate + H+, proton + dCDP ⇌ Adenosine 5-diphosphate + dCTP in the chloroplast. ATP:dCDP phosphotransferase (EC 2.7.4.6), encoded by At4g11010 or At5g63310 or At4g23900.
- Adenosine 5-triphosphate + dUDP ⇌ Adenosine 5-diphosphate + dUTP in the chloroplast. ATP:dUDP phosphotransferase (EC 2.7.4.6), encoded by At4g11010 or At5g63310 or At4g23900.
- Adenosine 5-triphosphate + GMP ⇌ Adenosine 5-diphosphate + Guanosine diphosphate + 2 H+, proton in the chloroplast. ATP:GMP phosphotransferase (EC 2.7.4.8), encoded by At3g06200. Imported from aragem model, gpr from Uniprot
- Adenosine 5-triphosphate + Cytidine 5-monophosphate ⇌ Adenosine 5-diphosphate + CDP in the chloroplast. ATP:CMP phosphotransferase (EC 2.7.4.14, 2.7.4.25), encoded by A0A699GDF5. Imported from aragem model, gpr from Uniprot
- Adenosine 5-diphosphate + H+, proton + Sucrose ⇌ ADP-Glucose + D-Fructose in the chloroplast. ADP-glucose:D-fructose 2-alpha-D-glucosyltransferase (EC 2.4.1.13), encoded by At5g49190. Evidence and GPR from Uniprot or BRENDA
- Adenosine 5-diphosphate + Thioredoxin → H2O, water + dADP + Thioredoxin disulfide in the chloroplast. 2'-deoxyadenosine 5'-diphosphate:oxidized-thioredoxin 2'-oxidoreductase (EC 1.17.4.1), no gene assigned. Evidence and GPR from Uniprot or BRENDA
- H2O, water + Inosine 5-Monophosphate ⇌ 5-Formamidoimidazole-4-carboxamide ribotide in the chloroplast. IMP 1,2-hydrolase (decyclizing) (EC 3.5.4.10), encoded by ATws_4_2G33770.
- H2O, water + 5,10-Methenyltetrahydrofolate ⇌ H+, proton + 10-Formyltetrahydrofolate in the chloroplast. 5,10-Methenyltetrahydrofolate 5-hydrolase (decyclizing) (EC 3.5.4.9), encoded by ATws_4_4G11090.
- Guanosine diphosphate + Phosphoenolpyruvate + H+, proton → Pyruvate + Guanosine triphosphate in the chloroplast. GTP:pyruvate 2-O-phosphotransferase (EC 2.7.1.40), encoded by (ATws_4_1G39120 and ATws_4_3G31990) or (ATws_4_3G31990 and ATws_4_5G51490).
- Pyruvate + H+, proton + (R)-N6-lipoyl-L-lysyl-[protein] → CO2, carbon dioxide + (R)-N6-(S8-acetyldihydrolipoyl)-L-lysine residue in the chloroplast. pyruvate:[dihydrolipoyllysine-residue acetyltransferase]-lipoyllysine 2-oxidoreductase (decarboxylating, acceptor-acetylating) (EC 1.2.4.1), encoded by ATws_4_1G10090 or ATws_4_1G36990 or ATws_4_2G33340.
- H+, proton + 5-amino-1-(5-phosphonato-D-ribosyl)imidazolium-4-carboxylate ⇌ CO2, carbon dioxide + 5-Aminoimidazole ribonucleotide in the chloroplast. 1-(5-phospho-D-ribosyl)-5-amino-4-imidazolecarboxylate carboxy-lyase (EC 4.1.1.21), encoded by ATws_4_2G36280.
- H+, proton + Bicarbonate ⇌ H2O, water + CO2, carbon dioxide in the chloroplast. carbonate hydro-lyase (carbon-dioxide-forming) (EC 4.2.1.1), encoded by ATws_4_3G10570.
- H2O, water + Phosphoenolpyruvate + Erythrose 4-phosphate ⇌ Orthophosphate + 3-Deoxy-D-arabino-heptulosonate-7-phosphate in the chloroplast. Phosphoenolpyruvate:D-erythrose-4-phosphate C-(1-carboxyvinyl)transferase (phosphate hydrolysing, 2-carboxy-2-oxoethyl-forming) (EC 2.5.1.54), encoded by ATws_4_1G30930 or ATws_4_4G40760 or ATws_4_4G47200.
- 3-Deoxy-D-arabino-heptulosonate-7-phosphate → Orthophosphate + 3-Dehydroquinate in the chloroplast. 2-Dehydro-3-deoxy-D-arabino-heptonate 7-phosphate phosphate-lyase (cyclyzing) (EC 4.2.3.4), encoded by ATws_4_5G64550.
- 3-Dehydroquinate ⇌ H2O, water + 3-Dehydroshikimate in the chloroplast. 3-dehydroquinate hydro-lyase (EC 4.2.1.10), encoded by ATws_4_3G15610.
- H2O, water + Sedoheptulose 1,7-bisphosphate → Orthophosphate + Sedoheptulose 7-phosphate in the chloroplast. Sedoheptulose 1,7-bisphosphate 1-phosphohydrolase (EC 3.1.3.11, 3.1.3.37), encoded by ATws_4_3G51020.
- Adenosine 5-triphosphate + Sedoheptulose 7-phosphate → Adenosine 5-diphosphate + H+, proton + Sedoheptulose 1,7-bisphosphate in the chloroplast. ATP:Sedoheptulose 7-phosphate 1-phosphotransferase (EC 2.7.1.11), encoded by ATws_4_2G22130 or ATws_4_5G60030.
- Adenosine 5-diphosphate + 3 H+, proton + D-Ribose 5-phosphate → Orthophosphate + ADP-ribose in the chloroplast. ADP:D-ribose-5-phosphate adenylyltransferase (EC 2.7.7.35), encoded by unknown gene. Evidence and GPR from Uniprot or BRENDA
- H2O, water + ADP-ribose → Adenosine 5-monophosphate + 4 H+, proton + D-Ribose 5-phosphate in the chloroplast. ADP-ribose ribophosphohydrolase (EC 3.6.1.13, 3.6.1.21, 3.6.1.53), encoded by At2g42070 or At4g11980. Imported from aragem model, gpr from Uniprot
- Diphosphate, Pyrophosphate + Adenosine 5-monophosphate ⇌ 5-Phosphoribosyl 1-pyrophosphate + Adenine in the chloroplast. AMP:diphosphate phospho-D-ribosyltransferase (EC 2.4.2.7), encoded by At1g27450.
- Diphosphate, Pyrophosphate + 1-(5-Phospho-D-ribosyl)-ATP ⇌ Adenosine 5-triphosphate + 6 H+, proton + 5-Phosphoribosyl 1-pyrophosphate in the chloroplast. 1-(5-phospho-D-ribosyl)-ATP:diphosphate phospho-alpha-D-ribosyl-transferase (EC 2.4.2.17), encoded by ATws_4_1G18740 or ATws_4_1G52820.
- Adenosine 5-triphosphate + Uridine diphosphate → Adenosine 5-diphosphate + Uridine triphosphate in the chloroplast. ATP:UDP phosphotransferase (EC 2.7.4.6), encoded by ATws_4_5G61690.
- Uridine triphosphate + H+, proton + D-Fructose 6-phosphate → Uridine diphosphate + Fructose 1,6-bisphosphate in the chloroplast. UTP:D-fructose-6-phosphate 1-phosphotransferase (EC 2.7.1.11), encoded by ATws_4_2G22130 or ATws_4_5G60030.
- Uridine diphosphate + Phosphoenolpyruvate + H+, proton → Pyruvate + Uridine triphosphate in the chloroplast. UTP:pyruvate 2-O-phosphotransferase (EC 2.7.1.40), encoded by (ATws_4_1G39120 and ATws_4_3G31990) or (ATws_4_3G31990 and ATws_4_5G51490).
- ThPP, Thiamine pyrophosphate + 2-Acetolactate ⇌ Pyruvate + 2-(alpha-Hydroxyethyl)thiamine diphosphate in the chloroplast. 2-Acetolactate pyruvate-lyase (carboxylating) (EC 2.2.1.6), encoded by ATws_4_3G43950.
- Pyruvate + ThPP, Thiamine pyrophosphate + H+, proton → CO2, carbon dioxide + 2-(alpha-Hydroxyethyl)thiamine diphosphate in the chloroplast. AL synthase (EC 2.2.1.6, 1.2.4.1), encoded by ATws_4_3G43950.
- H+, proton + 2-Oxobutanoate + 2-(alpha-Hydroxyethyl)thiamine diphosphate ⇌ ThPP, Thiamine pyrophosphate + (S)-2-Aceto-2-hydroxybutanoate in the chloroplast. (S)-2-Aceto-2-hydroxybutanoate pyruvate-lyase (carboxylating) (EC 2.2.1.6), encoded by ATws_4_3G43950.
- H2O, water + CO2, carbon dioxide + Ribulose 1,5-bisphosphate → 2 H+, proton + 2 3-Phosphoglycerate + rubisco carboxylation/oxygenation constraint in the chloroplast. RuBisCO (EC 4.1.1.39), encoded by ((ATws_4_CG10370 or ATws_4_CG10480 or ATws_4_CG10550 or ATws_4_CG10670) and (ATws_4_1G60170 or ATws_4_5G37690 or ATws_4_5G37700)) or ((ATws_4_CG10370 or ATws_4_CG10480 or ATws_4_CG10550 or ATws_4_CG10670) and (ATws_4_1G60170 or ATws_4_5G37690 or ATws_4_5G37700)) or ((ATws_4_CG10370 or ATws_4_CG10480 or ATws_4_CG10550 or ATws_4_CG10670) and (ATws_4_1G60170 or ATws_4_5G37690 or ATws_4_5G37700)) or ((ATws_4_CG10370 or ATws_4_CG10480 or ATws_4_CG10550 or ATws_4_CG10670) and (ATws_4_1G60170 or ATws_4_5G37690 or ATws_4_5G37700)).
- Phosphoenolpyruvate + H+, proton + CDP → Pyruvate + Cytidine triphosphate in the chloroplast. CTP:pyruvate 2-O-phosphotransferase (EC 2.7.1.40), encoded by (ATws_4_1G39120 and ATws_4_3G31990) or (ATws_4_3G31990 and ATws_4_5G51490).
- Pyruvate + Aspartate 4-semialdehyde → H2O, water + H+, proton + (2S,4S)-4-Hydroxy-2,3,4,5-tetrahydrodipicolinate in the chloroplast. Tetrahydrodipicolinate synthase (EC 4.3.3.7), encoded by ATws_4_2G43960.
- H2O, water + L-Histidinol phosphate → Orthophosphate + 2 H+, proton + L-histidinol in the chloroplast. L-histidinol-phosphate phosphohydrolase (EC 3.1.3.15), no gene assigned.
- Phosphoenolpyruvate + 2 H+, proton + IDP → Pyruvate + ITP in the chloroplast. ITP:pyruvate 2-O-phosphotransferase (EC 2.7.1.40), encoded by (ATws_4_1G39120 and ATws_4_3G31990) or (ATws_4_3G31990 and ATws_4_5G51490).
- Pyruvate + H+, proton + Glyceraldehyde 3-phosphate → CO2, carbon dioxide + 1-Deoxy-D-xylulose_5-phosphate in the chloroplast. 1-deoxy-D-xylulose-5-phosphate_synthase (EC 2.2.1.7), encoded by ATws_4_4G19290.
- NADP+ + 2-C-Methyl-D-erythritol_4-phosphate ⇌ NADPH + H+, proton + 1-Deoxy-D-xylulose_5-phosphate in the chloroplast. 1-deoxy-D-xylulose-5-phosphate_isomeroreductase (EC 1.1.1.267), encoded by ATws_4_5G61160.
- Cytidine triphosphate + H+, proton + D-Fructose 6-phosphate → CDP + Fructose 1,6-bisphosphate in the chloroplast. CTP:D-fructose-6-phosphate 1-phosphotransferase (EC 2.7.1.11), encoded by ATws_4_2G22130 or ATws_4_5G60030.
- Adenosine 5-triphosphate + CDP → Adenosine 5-diphosphate + Cytidine triphosphate in the chloroplast. ATP:CDP phosphotransferase (EC 2.7.4.6), encoded by ATws_4_5G61690.
- Cytidine triphosphate + H+, proton + 2-C-Methyl-D-erythritol_4-phosphate ⇌ Diphosphate, Pyrophosphate + 4-Cytidine_5-diphospho-2-C-methyl-D-erythritol in the chloroplast. 2-C-methyl-D-erythritol 4-phosphate cytidylyltransferase (EC 2.7.7.60), no gene assigned.
- H2O, water + Diphosphate, Pyrophosphate → 2 Orthophosphate + H+, proton in the chloroplast. inorganic PPiase (EC 3.6.1.1), encoded by ATws_4_5G17930.
- NAD+ + Orthophosphate + Glyceraldehyde 3-phosphate ⇌ NADH + H+, proton + 3-Phospho-D-glyceroyl phosphate in the chloroplast. D-glyceraldehyde-3-phosphate:NAD+ oxidoreductase (phosphorylating) (EC 1.2.1.12, 1.2.1.59), encoded by ATws_4_1G25140 or ATws_4_1G71970.
- NADPH + H+, proton + 3-Phospho-D-glyceroyl phosphate → NADP+ + Orthophosphate + Glyceraldehyde 3-phosphate in the chloroplast. D-glyceraldehyde-3-phosphate:NADP+ oxidoreductase (phosphorylating) (EC 1.2.1.13, 1.2.1.59), encoded by ((ATws_4_1G21900 or ATws_4_3G35450) and (ATws_4_1G42450 or ATws_4_3G35450)) or ((ATws_4_1G42450 or ATws_4_3G35450) and (ATws_4_1G21900 or ATws_4_3G35450)).
- D-Fructose 6-phosphate + Glyceraldehyde 3-phosphate ⇌ 2 H+, proton + Xylulose 5-phosphate + Erythrose 4-phosphate in the chloroplast. D-Fructose 6-phosphate:D-glyceraldehyde-3-phosphate glycolaldehyde transferase (EC 2.2.1.1), encoded by ATws_4_2G43830 or ATws_4_3G55640.
- Fructose 1,6-bisphosphate ⇌ 4 H+, proton + Dihydroxyacetone phosphate + Glyceraldehyde 3-phosphate in the chloroplast. D-fructose-1,6-bisphosphate D-glyceraldehyde-3-phosphate-lyase (glycerone-phosphate-forming) (EC 4.1.2.13), encoded by ATws_4_2G10410 or ATws_4_2G21140 or ATws_4_4G46160.
- Phosphoenolpyruvate + H+, proton + dADP → Pyruvate + dATP in the chloroplast. dATP:pyruvate 2-O-phosphotransferase (EC 2.7.1.40), encoded by (ATws_4_1G39120 and ATws_4_3G31990) or (ATws_4_3G31990 and ATws_4_5G51490).
- alpha-Ketoglutarate, 2-Oxoglutarate + H+, proton + D-Alanine ⇌ Pyruvate + D-Glutamate in the chloroplast. D-alanine:2-oxoglutarate aminotransferase (EC 2.6.1.21), encoded by At5g57850. Imported from aragem model, gpr from Uniprot
- Adenosine 5-triphosphate + Pyruvate + Bicarbonate → Adenosine 5-diphosphate + Orthophosphate + Oxaloacetate + H+, proton in the chloroplast. pyruvate:carbon-dioxide ligase (ADP-forming) (EC 6.4.1.1), encoded by Potri.010G183200 or Potri.008G074100. Evidence and GPR from Uniprot or BRENDA
- 3 NADPH + 3 H+, proton + Geranylgeranyl_diphosphate → 3 NADP+ + [PR010401] Phytyl_diphosphate in the chloroplast. geranylgeranyl reductase (EC 1.3.1.83), encoded by ATws_4_1G67210.
- NADPH + H+, proton + 3-Dehydroshikimate → NADP+ + Shikimate in the chloroplast. shikimate:NADP+ 3-oxidoreductase (EC 1.1.1.25, 1.1.1.282), encoded by ATws_4_3G15610.
- Adenosine 5-triphosphate + Shikimate → Adenosine 5-diphosphate + H+, proton + Shikimate 3-phosphate in the chloroplast. SA kinase (EC 2.7.1.71), no gene assigned.
- alpha-Ketoglutarate, 2-Oxoglutarate + H+, proton + L-Histidinol phosphate ⇌ Glutamate + 3-(Imidazol-4-yl)-2-oxopropyl phosphate in the chloroplast. 5-Amino-2-oxopentanoate:2-oxoglutarate aminotransferase (EC 2.6.1.9), encoded by ATws_4_1G64730 or ATws_4_5G18610.
- Adenosine 5-triphosphate + Glutamate + Cysteine → Adenosine 5-diphosphate + Orthophosphate + gamma-L-Glutamyl-L-cysteine in the chloroplast. L-glutamate:L-cysteine gamma-ligase (ADP-forming) (EC 6.3.2.2), encoded by ATws_4_4G30320.
- Adenosine 5-triphosphate + Glycine + gamma-L-Glutamyl-L-cysteine → Adenosine 5-diphosphate + Orthophosphate + Glutathione + 2 H+, proton in the chloroplast. gamma-L-glutamyl-L-cysteine:glycine ligase (ADP-forming) (EC 6.3.2.3), encoded by At5g27380. Imported from aragem model, gpr from Uniprot
- Hydrogen peroxide + 2 Glutathione → 2 H2O, water + Glutathione disulfide in the chloroplast. glutathione:hydrogen-peroxide oxidoreductase (EC 1.11.1.9), encoded by At4g31870. Imported from aragem model, gpr from Uniprot
- H2O, water + 1-(5-Phospho-D-ribosyl)-ATP → Diphosphate, Pyrophosphate + 3 H+, proton + Phosphoribosyl-AMP in the chloroplast. Phosphoribosyl-ATP pyrophosphohydrolase (EC 3.6.1.31), encoded by ATws_4_1G38550.
- [PR0101] Isopentenyl_diphosphate + [PR010301] trans_trans-Farnesyl_diphosphate ⇌ Diphosphate, Pyrophosphate + Geranylgeranyl_diphosphate in the chloroplast. geranylgeranyl pyrophosphate synthetase d0 (EC 2.5.1.29), encoded by At1g17050 or At1g78510 or ATws_4_2G18620 or ATws_4_4G44030 or ATws_4_3G23600 or ATws_4_3G23630 or ATws_4_3G23650 or ATws_4_3G38060 or ATws_4_3G38820 or ATws_4_3G23600 or ATws_4_3G23630 or ATws_4_3G23650 or ATws_4_3G38060 or ATws_4_3G38820 or ATws_4_3G23600 or ATws_4_3G23630 or ATws_4_3G23650 or ATws_4_3G38060 or ATws_4_3G38820 or ATws_4_3G23600 or ATws_4_3G23630 or ATws_4_3G23650 or ATws_4_3G38060 or ATws_4_3G38820 or ATws_4_3G23600 or ATws_4_3G23630 or ATws_4_3G23650 or ATws_4_3G38060 or ATws_4_3G38820 or ATws_4_2G18620 or ATws_4_4G44030 or (ATws_4_4G45660 and (ATws_4_2G18620 or ATws_4_4G44030)).
- Diphosphate, Pyrophosphate + all-trans-Octaprenyl diphosphate → [PR0101] Isopentenyl_diphosphate + all-trans-Heptaprenyl diphosphate in the chloroplast. rxn12008 (EC 2.5.1.-), encoded by At4g36810 or At1g78510 or At3g14530 or At2g18620 or At3g29430 or At3g14550 or At1g22940 or At3g14510 or At3g32040. Imported from aragem model, gpr from Uniprot
- [PR0101] Isopentenyl_diphosphate ⇌ Dimethylallyl_diphosphate in the chloroplast. isopentenyl-diphosphate Delta3-Delta2-isomerase (EC 5.3.3.2), encoded by ATws_4_3G11870 or ATws_4_5G24060.
- [PR0101] Isopentenyl_diphosphate + Dimethylallyl_diphosphate → Diphosphate, Pyrophosphate + Geranyl_diphosphate in the chloroplast. dimethylallyltranstransferase_d0 (EC 2.5.1.1), no gene assigned.
- Diphosphate, Pyrophosphate + Uridine 5-phosphate ⇌ Uracil + 5-Phosphoribosyl 1-pyrophosphate in the chloroplast. UMP:diphosphate phospho-alpha-D-ribosyltransferase (EC 2.4.2.9), encoded by At3g53900.
- 2 H+, proton + 5-Phosphoribosyl 1-pyrophosphate + quinolinate → CO2, carbon dioxide + Diphosphate, Pyrophosphate + Nicotinic acid ribonucleotide in the chloroplast. quinolinic acid phosphoribosyltransferase (EC 2.4.2.19), no gene assigned.
- H2O, water + Guanosine 3',5'-bis(diphosphate) ⇌ Diphosphate, Pyrophosphate + Guanosine diphosphate + H+, proton in the chloroplast. guanosine-3',5'-bis(diphosphate) 3'-diphosphohydrolase (EC 3.1.7.2), encoded by GRMZM2G086714_T01.CDS or GRMZM2G106931_T01.CDS. Evidence and GPR from Uniprot or BRENDA
- [PR0101] Isopentenyl_diphosphate + Neryl diphosphate ⇌ Diphosphate, Pyrophosphate + 2-cis,6-cis-Farnesyl diphosphate in the chloroplast. R12638 (EC 2.5.1.142, 2.5.1.92), encoded by K7WQ45.
- [PR0101] Isopentenyl_diphosphate + 2-cis,6-cis-Farnesyl diphosphate ⇌ Diphosphate, Pyrophosphate + Nerylneryl diphosphate in the chloroplast. R12639 (EC 2.5.1.142), encoded by K7WQ45.
- 2 H+, proton + beta-D-glucose 6-phosphate ⇌ D-Fructose 6-phosphate in the chloroplast. beta-D-Glucose 6-phosphate ketol-isomerase (EC 5.3.1.9), encoded by ATws_4_4G31790.
- ITP + D-Fructose 6-phosphate → IDP + Fructose 1,6-bisphosphate in the chloroplast. ITP:D-fructose-6-phosphate 1-phosphotransferase (EC 2.7.1.11), encoded by ATws_4_2G22130 or ATws_4_5G60030.
- 2 H+, proton + D-Mannose 6-phosphate ⇌ D-Fructose 6-phosphate in the chloroplast. D-mannose-6-phosphate aldose-ketose-isomerase (EC 5.3.1.8), encoded by Potri.004G099100 or Potri.017G115500. Evidence and GPR from Uniprot or BRENDA
- 2 H+, proton + 2 Reduced ferredoxin + [PR0101] 1-Hydroxy-2-methyl-2-butenyl_4-diphosphate → H2O, water + [PR0101] Isopentenyl_diphosphate + 2 Oxidized ferredoxin in the chloroplast. isopentenyl-diphosphate:ferredoxin oxidoreductase (EC 1.17.7.4), encoded by ATws_4_4G41660.
- H2O, water + Phosphoribosyl-AMP → 5-(5-Phospho-D-ribosylaminoformimino)-1-(5-phosphoribosyl)-imidazole-4-carboxamide in the chloroplast. 1-(5-phospho-D-ribosyl)-AMP 1,6-hydrolase (EC 3.5.4.19), encoded by ATws_4_1G38550.
- 5-(5-Phospho-D-ribosylaminoformimino)-1-(5-phosphoribosyl)-imidazole-4-carboxamide → N-(5'-Phospho-D-1'-ribulosylformimino)-5-amino-1-(5''-phospho-D-ribosyl)-4-imidazolecarboxamide in the chloroplast. N-(5'-phospho-D-ribosylformimino)-5-amino-1- (5''-phospho-D-ribosyl)-4-imidazolecarboxamide ketol-isomerase; (EC 5.3.1.16), no gene assigned.
- Glutamine + N-(5'-Phospho-D-1'-ribulosylformimino)-5-amino-1-(5''-phospho-D-ribosyl)-4-imidazolecarboxamide → Glutamate + 3 H+, proton + D-erythro-1-(Imidazol-4-yl)glycerol 3-phosphate + 5-amino-1-(5-phospho-D-ribosyl)imidazole-4-carboxamide in the chloroplast. 5-[(5-phospho-1-deoxy-D-ribulos-1-ylamino)methylideneamino]-1-(5-phospho-beta-D-ribosyl)imidazole-4-carboxamide D-erythro-1-(imidazol-4-yl)glycerol 3-phosphate-lyase (L-glutamine-hydrolysing; 5-amino-1-(5-phospho-beta-D-ribosyl)imidazole-4-carboxamide-forming) (EC 4.3.2.10), encoded by ATws_4_4G34140.
- Adenosine 5-triphosphate + Ammonia + Glutamate → Adenosine 5-diphosphate + Orthophosphate + Glutamine + H+, proton in the chloroplast. Gln synthetase (EC 6.3.1.2), encoded by ATws_4_5G35650.
- H2O, water + Adenosine 5-triphosphate + Glutamine + Xanthosine 5'-phosphate → Diphosphate, Pyrophosphate + Adenosine 5-monophosphate + Glutamate + 2 H+, proton + GMP in the chloroplast. xanthosine-5'-phosphate:L-glutamine amido-ligase (AMP-forming) (EC 6.3.5.2), encoded by GRMZM2G029573_T02.CDS or GRMZM2G029573_T03.CDS or GRMZM2G029573_T04.CDS or GRMZM2G147450_T03.CDS or GRMZM2G147450_T01.CDS or GRMZM2G147450_T02.CDS or GRMZM2G029573_T01.CDS. Evidence and GPR from Uniprot or BRENDA
- Adenosine 5-monophosphate + 2 H+, proton + Sulfite + Thioredoxin disulfide → Adenosine 5-phosphosulfate + Thioredoxin in the chloroplast. AMP,sulfite:thioredoxin-disulfide oxidoreductase (adenosine-5'-phosphosulfate-forming) (EC 1.8.4.10), encoded by A0A1S3AZP0. Evidence and GPR from Uniprot or BRENDA
- Adenosine 5-triphosphate + 3 H+, proton + Adenosine 5-phosphosulfate → Adenosine 5-diphosphate + 3'-Phosphoadenylyl sulfate in the chloroplast. ATP:adenylylsulfate 3'-phosphotransferase (EC 2.7.1.25), encoded by At2g14750 or At5g67520 or At4g39940. Imported from aragem model, gpr from Uniprot
- H2O, water + 3'-Phosphoadenylyl sulfate → Orthophosphate + 4 H+, proton + Adenosine 5-phosphosulfate in the chloroplast. 3'-phospho-5'-adenylyl sulfate 3'-phosphohydrolase (EC 3.1.3.7), no gene assigned. Imported from aragem model, gpr from Uniprot
- 2 H+, proton + 2 Reduced ferredoxin + [PR0101] 1-Hydroxy-2-methyl-2-butenyl_4-diphosphate → H2O, water + 2 Oxidized ferredoxin + Dimethylallyl_diphosphate in the chloroplast. dimethylallyl diphosphate:ferredoxin oxidoreductase (EC 1.17.7.4), encoded by ATws_4_4G41660.
- H2O, water + Glutamate + H+, proton + 2,3,4,5-Tetrahydrodipicolinate → alpha-Ketoglutarate, 2-Oxoglutarate + Diaminopimelate in the chloroplast. DAP aminotransferase (EC 2.6.1.83), encoded by ATws_4_4G40950.
- Ammonia + alpha-Ketoglutarate, 2-Oxoglutarate + 2 H+, proton + 2 Reduced ferredoxin → H2O, water + Glutamate + 2 Oxidized ferredoxin in the chloroplast. L-glutamate:ferredoxin oxidoreductase (deaminating) (EC 1.4.7.1), encoded by ATws_4_2G39800 or ATws_4_5G13010 or ATws_4_5G52030.
- H2O, water + Adenosine 3',5'-bisphosphate → Orthophosphate + Adenosine 5-monophosphate in the chloroplast. adenosine-3',5'-bisphosphate 3'-phosphohydrolase (EC 3.1.3.7, 3.1.3.97), no gene assigned. Imported from aragem model, gpr from Uniprot
- H2O, water + Adenosine 5-monophosphate → Orthophosphate + Adenosine in the chloroplast. adenosine 5'-monophosphate phosphohydrolase (EC 3.1.3.5), encoded by GRMZM2G044819_T01.CDS or GRMZM2G044819_T02.CDS or GRMZM2G044819_T03.CDS. Evidence and GPR from Uniprot or BRENDA
- Adenosine 5-triphosphate + Adenosine → Adenosine 5-diphosphate + Adenosine 5-monophosphate + H+, proton in the chloroplast. ATP:adenosine 5'-phosphotransferase (EC 2.7.1.20), encoded by GRMZM2G144245_T01.CDS or GRMZM2G051842_T01.CDS or GRMZM2G171400_T01.CDS or GRMZM2G473104_T01.CDS or GRMZM2G072091_T01.CDS or GRMZM2G121128_T01.CDS or GRMZM2G051842_T02.CDS. Evidence and GPR from Uniprot or BRENDA
- H2O, water + Adenosine 5-monophosphate + H+, proton → Ammonia + Inosine 5-Monophosphate in the chloroplast. AMP aminohydrolase (EC 3.5.4.17, 3.5.4.6), encoded by Potri.006G102000 or Potri.016G119300 or Potri.010G034800. Evidence and GPR from Uniprot or BRENDA
- Guanosine triphosphate + Aspartate + Inosine 5-Monophosphate → Orthophosphate + Guanosine diphosphate + 2 H+, proton + adenylo-succinate in the chloroplast. IMP_L-Aspartate ligase (EC 6.3.4.4), encoded by ATws_4_3G52740.
- NADPH + 2 S-Adenosylmethionine + tRNA containing 6-isopentenyladenosine + Sulfur donor ⇌ NADP+ + Adenosylhomocysteine + L-Methionine + H+, proton + 5'-Deoxyadenosine + 2-Methylthio-N6-dimethylallyladenine in tRNA in the chloroplast. tRNA (N6-dimethylallyladenosine):sulfur-donor,S-adenosyl-L-methionine C2-methylthiotransferase (EC 2.8.4.3), encoded by ATws_4_4G43620.
- NADPH + S-Adenosylmethionine + tRNA containing 6-isopentenyladenosine + Sulfur donor ⇌ NADP+ + L-Methionine + 5'-Deoxyadenosine + 2-Thio-N6-dimethylallyladenine in tRNA in the chloroplast. R10646 (EC 2.8.4.3), encoded by ATws_4_4G43620.
- S-Adenosylmethionine + 2-Thio-N6-dimethylallyladenine in tRNA ⇌ Adenosylhomocysteine + H+, proton + 2-Methylthio-N6-dimethylallyladenine in tRNA in the chloroplast. R10647 (EC 2.8.4.3), encoded by ATws_4_4G43620.
- Adenosine 5-triphosphate + 2 H+, proton + Bicarbonate → Adenosine 5-diphosphate + Carboxyphosphate in the chloroplast. ATP:HCO3- phosphotransferase (EC 6.3.5.5), encoded by ATws_4_1G36770 or ATws_4_3G36590.
- Ammonia + Carboxyphosphate → Orthophosphate + 3 H+, proton + Carbamate in the chloroplast. R10949 (EC 6.3.5.5), encoded by ATws_4_1G36770 or ATws_4_3G36590.
- Adenosine 5-triphosphate + Sulfate + H+, proton → Diphosphate, Pyrophosphate + Adenosine 5-phosphosulfate in the chloroplast. ATP sulfurylase (EC 2.7.7.4), encoded by ATws_4_3G31900 or ATws_4_4G20310 or ATws_4_5G42660.
- H2O, water + Adenosine 5-phosphosulfate → Adenosine 5-monophosphate + Sulfate + 2 H+, proton in the chloroplast. adenylylsulfate sulfohydrolase (EC 3.6.2.1), encoded by At3g56490. Imported from aragem model, gpr from Uniprot
- 8 H+, proton + Nitrite + 6 Reduced ferredoxin → 2 H2O, water + Ammonia + 6 Oxidized ferredoxin in the chloroplast. Fd-NO2 reductase (EC 1.7.7.1), encoded by ATws_4_2G16230.
- H2O, water + Guanosine triphosphate → Orthophosphate + Guanosine diphosphate + H+, proton in the chloroplast. GTP phosphohydrolase (EC 3.6.1.5, 3.6.5.1, 3.6.5.2, 3.6.5.3), encoded by OtCpg00250. Imported from aragem model, gpr from Uniprot
- 7 H+, proton + Sulfite + 6 Reduced ferredoxin → 3 H2O, water + 6 Oxidized ferredoxin + Hydrosulfide in the chloroplast. SO3 reductase (EC 1.8.7.1), encoded by ATws_4_5G13410.
- H2O, water + Cys-Gly → Glycine + Cysteine in the chloroplast. L-cysteinylglycine dipeptidase (EC 3.4.11.1, 3.4.11.2, 3.4.11.23, 3.4.13.-), encoded by At4g30910 or At4g30920. Imported from aragem model, gpr from Uniprot
- Cysteine + [Protein]-L-cysteine ⇌ L-Alanine + [Protein]-S-sulfanyl-L-cysteine in the chloroplast. L-cysteine:sulfur-acceptor sulfurtransferase (EC 2.8.1.7), encoded by ATws_4_1G17420.
- [Protein]-L-cysteine + [Enzyme]-S-sulfanylcysteine ⇌ [Enzyme]-cysteine + [Protein]-S-sulfanyl-L-cysteine in the chloroplast. [enzyme]-S-sulfanylcysteine:sulfur-acceptor sulfurtransferase (EC 2.8.1.7), encoded by ATws_4_1G17420.
- [Protein]-S-sulfanyl-L-cysteine + Thioredoxin → H+, proton + Hydrosulfide + [Protein]-L-cysteine + Thioredoxin disulfide in the chloroplast. R12690 (EC 2.8.1.2), no gene assigned. Evidence and GPR from Uniprot or BRENDA
- H+, proton + meso-Diaminopimelate → CO2, carbon dioxide + Lysine in the chloroplast. DAP decarboxylase (EC 4.1.1.20), encoded by ATws_4_3G23480 or ATws_4_5G20020.
- NADP+ + Formate ⇌ NADPH + CO2, carbon dioxide in the chloroplast. formate:NADP+ oxidoreductase (EC 1.17.1.10), encoded by GRMZM2G085078_T01.CDS or GRMZM2G085078_T02.CDS. Evidence and GPR from Uniprot or BRENDA
- H+, proton + 2 Reduced ferredoxin + 2-C-Methyl-D-erythritol 2 4-cyclodiphosphate → H2O, water + 2 Oxidized ferredoxin + [PR0101] 1-Hydroxy-2-methyl-2-butenyl_4-diphosphate in the chloroplast. (E)-4-hydroxy-3-methylbut-2-enyl-diphosphate synthase (EC 1.17.7.1), no gene assigned.
- H2O, water + NAD+ + 3-Aminopropanal → NADH + H+, proton + beta-Alanine in the chloroplast. 3-aminopropanal:NAD+ oxidoreductase (EC 1.2.1.19, 1.2.1.3, 1.2.1.5), encoded by At4g34240 or At1g74920. Imported from aragem model, gpr from Uniprot
- S-Adenosylmethionine + Tetrahydropteroyltri-L-glutamate ⇌ Adenosylhomocysteine + H+, proton + 5-Methyltetrahydropteroyltri-L-glutamate in the chloroplast. adomet-dependent methyltransferase (EC 2.1.1.-), no gene assigned. see doi.org/10.1074/jbc.M313250200
- Adenosine 5-triphosphate + H+, proton + dGDP → Adenosine 5-diphosphate + dGTP in the chloroplast. ATP:dGDP phosphotransferase (EC 2.7.4.6), encoded by At4g11010 or At5g63310 or At4g23900.
- Phosphoenolpyruvate + 2 H+, proton + dGDP → Pyruvate + dGTP in the chloroplast. dGTP:pyruvate 2-O-phosphotransferase (EC 2.7.1.40), encoded by (At1g32440 and At3g22960) or (At3g22960 and At5g52920).
- (R)-S-Lactoylglutathione ⇌ Glutathione + H+, proton + Methylglyoxal in the chloroplast. (R)-S-Lactoylglutathione methylglyoxal-lyase (isomerizing) (EC 4.4.1.5), encoded by At1g67280.
- H2O, water + Glutathione → Glutamate + Cys-Gly in the chloroplast. glutathione gamma-glutamylaminopeptidase (EC 3.4.19.13), encoded by unknown gene. Evidence and GPR from Uniprot or BRENDA
- Glutamate + H+, proton ⇌ D-Glutamate in the chloroplast. glutamate racemase (EC 5.1.1.3), encoded by A0A9Q0BYR0. Evidence exists only for production of D-glutamate, so there must be some way to get rid of it
- Adenosine 5-triphosphate + H+, proton + Adenylyl selenate → Adenosine 5-diphosphate + 3'-Phosphoadenylyl selenate in the chloroplast. ATP:adenylylsulfate 3'-phosphotransferase (EC 2.7.1.25), encoded by At2g14750 or At5g67520 or At4g39940. Imported from aragem model, gpr from Uniprot
- NADPH + 3'-Phosphoadenylyl selenate → NADP+ + 5 H+, proton + Selenite + Adenosine 3',5'-bisphosphate in the chloroplast. rxn11637, encoded by unknown gene. Evidence and GPR from Uniprot or BRENDA
- 3 H+, proton + [PR0101] Isopentenyl_diphosphate + Geranylgeranyl_diphosphate → Diphosphate, Pyrophosphate + all-trans-Pentaprenyl diphosphate in the chloroplast. geranylgeranyl-diphosphate:isopentenyl-diphosphate transtransferase (EC 2.5.1.81), encoded by A0A0U3BRC5. Imported from aragem model, gpr from Uniprot
- [PR0101] Isopentenyl_diphosphate + all-trans-Pentaprenyl diphosphate → Diphosphate, Pyrophosphate + all-trans-Hexaprenyl diphosphate in the chloroplast. PPTT (EC 2.5.1.-), encoded by At4g36810 or At1g78510 or At3g14530 or At2g18620 or At3g29430 or At3g14550 or At1g22940 or At3g14510 or At3g32040. Imported from aragem model, gpr from Uniprot
- [PR0101] Isopentenyl_diphosphate + all-trans-Hexaprenyl diphosphate → Diphosphate, Pyrophosphate + all-trans-Heptaprenyl diphosphate in the chloroplast. trans-hexaprenyltranstransferase (EC 2.5.1.-), encoded by At4g36810 or At1g78510 or At3g14530 or At2g18620 or At3g29430 or At3g14550 or At1g22940 or At3g14510 or At3g32040. Imported from aragem model, gpr from Uniprot
- [PR0101] Isopentenyl_diphosphate + all-trans-Heptaprenyl diphosphate → Diphosphate, Pyrophosphate + all-trans-Octaprenyl diphosphate in the chloroplast. (E)-heptaprenyl-diphosphate:isopentenyl-diphosphate heptaprenyltranstransferase, encoded by At4g36810 or At1g78510 or At3g14530 or At2g18620 or At3g29430 or At3g14550 or At1g22940 or At3g14510 or At3g32040.
- [PR0101] Isopentenyl_diphosphate + all-trans-Octaprenyl diphosphate → Diphosphate, Pyrophosphate + all-trans-Nonaprenyl diphosphate in the chloroplast. (E)-octaprenyl-diphosphate:isopentenyl-diphosphate octaprenyltranstransferase (EC 2.5.1.-), encoded by At4g36810 or At1g78510 or At3g14530 or At2g18620 or At3g29430 or At3g14550 or At1g22940 or At3g14510 or At3g32040. Imported from aragem model, gpr from Uniprot
- 3 H+, proton + 7 [PR0101] Isopentenyl_diphosphate + Geranyl_diphosphate → 7 Diphosphate, Pyrophosphate + all-trans-Nonaprenyl diphosphate in the chloroplast. geranyl-diphosphate:isopentenyl-diphosphate transtransferase (adding 7 isopentenyl units) (EC 2.5.1.84), encoded by Os05g0582300 or Os12g0271700. Imported from aragem model, gpr from Uniprot
- Adenosine 5-triphosphate + H+, proton + dTMP → Adenosine 5-diphosphate + dTDP in the chloroplast. ATP:dTMP phosphotransferase (EC 2.7.4.12, 2.7.4.9), no gene assigned. Imported from aragem model, gpr from Uniprot